RNA degradation - Microbulbifer sp. SH-1
KEGG pathway micl03018
Organism: Microbulbifer sp. SH-1 (Prokaryotes > Bacteria > other Gammaproteobacteria > Microbulbifer)
Genes are placed on KEGG's reference pathway by orthology. The organism may not use every step.
Only part of this genome's gene assignments is listed here.
Class: Genetic Information Processing > Folding, sorting and degradation

The correct processing, quality control and turnover of cellular RNA molecules are critical to many aspects in the expression of genetic information. In eukaryotes, two major pathways of mRNA decay exist and both pathways are initiated by poly(A) shortening of the mRNA. In the 5' to 3' pathway, this is followed by decapping which then permits the 5' to 3' exonucleolytic degradation of transcripts. In the 3' to 5' pathway, the exosome, a large multisubunit complex, plays a key role. The exosome exists in archaeal cells, too. In bacteria, endoribonuclease E, a key enzyme involved in RNA decay and processing, organizes a protein complex called degradosome. RNase E or R interacts with the phosphate-dependent exoribonuclease polynucleotide phosphorylase, DEAD-box helicases, and additional factors in the RNA-degrading complex.

Genes
- ppk1 (GNX18_17775): polyphosphate kinase [K00937; EC 2.7.4.1]
- pnp (GNX18_09465): polyribonucleotide nucleotidyltransferase [K00962; EC 2.7.7.8]
- pcnB (GNX18_19205): poly(A) polymerase [K00970; EC 2.7.7.19]
- rho (GNX18_12695): transcription termination factor Rho [K03628]
- recQ (GNX18_02860): ATP-dependent DNA helicase RecQ [K03654; EC 5.6.2.4]
- hfq (GNX18_12370): host factor-I protein [K03666]
- dnaK (GNX18_09950): molecular chaperone DnaK [K04043]
- groL (GNX18_02710): chaperonin GroEL [K04077; EC 5.6.1.7]
- groL (GNX18_14110): chaperonin GroEL [K04077; EC 5.6.1.7]
- rppH (GNX18_16440): putative (di)nucleoside polyphosphate hydrolase [K08311; EC 3.6.1.-]
- rnr (GNX18_10095): ribonuclease R [K12573; EC 3.1.13.1]
